# De Novo Triacylglycerol Biosynthesis TG(18:0/22:4(7Z,10Z,13Z,16Z)/22:4(7Z,10Z,13Z,16Z)) (SMP0018687, PW019562)

Organism: Homo sapiens
Category: Metabolic

## Description
A triglyceride (TG, triacylglycerol, TAG, or triacylglyceride) is an ester derived from glycerol and three fatty acids. Triglycerides are the main constituents of body fat in humans and other animals, as well as vegetable fat. They are also present in the blood to enable the bidirectional transference of adipose fat and blood glucose from the liver, and are a major component of human skin oils. (Wikipedia) De novo biosynthesis of triglycerides is also known as the phosphatidic acid pathway, and it is mainly associated with the liver and adipose tissue. All membrane-localized enzymes are coloured dark green in the image. First, dihydroxyacetone phosphate (or glycerone phosphate) from glycolysis is used by the cytosolic enzyme glycerol-3-phosphate dehydrogenase [NAD(+)] to synthesize sn-glycerol 3-phosphate. Second, the mitochondrial outer membrane enzyme glycerol-3-phosphate acyltransferase esterifies an acyl-group to the sn-1 position of sn-glycerol 3-phosphate to form 1-acyl-sn-glycerol 3-phosphate (lysophosphatidic acid or LPA). The next three steps are localized to the endoplasmic reticulum membrane. The enzyme 1-acyl-sn-glycerol-3-phosphate acyltransferase converts LPA into phosphatidic acid (1,2-diacyl-sn-glycerol 3-phosphate) by esterifying an acyl-group to the sn-2 position of the glycerol backbone. Next, magnesium-dependent phosphatidate phosphatase catalyzes the conversion of phosphatidic acid into diacylglycerol. Last, the enzyme diacylglycerol O-acyltransferase synthesizes triacylglycerol from diacylglycerol and a fatty acyl-CoA.

## Reactions and transport
1. NADH + Dihydroxyacetone phosphate + Hydrogen Ion => NAD + Glycerol 3-phosphate; catalyst: Glycerol-3-phosphate dehydrogenase [NAD(+)], cytoplasmic (GPD1)
2. Stearoyl-CoA + Glycerol 3-phosphate => Coenzyme A + LPA(18:0/0:0); catalyst: Glycerol-3-phosphate acyltransferase 1, mitochondrial (GPAM)
3. LPA(18:0/0:0) + Adrenoyl-CoA => Coenzyme A + PA(18:0/22:4(7Z,10Z,13Z,16Z)); catalyst: 1-acyl-sn-glycerol-3-phosphate acyltransferase alpha (AGPAT1)
4. Water + PA(18:0/22:4(7Z,10Z,13Z,16Z)) => DG(18:0/22:4(7Z,10Z,13Z,16Z)/0:0) + Phosphate; catalyst: Phosphatidate phosphatase LPIN1 (LPIN1)
5. DG(18:0/22:4(7Z,10Z,13Z,16Z)/0:0) + Adrenoyl-CoA => Coenzyme A + TG(18:0/22:4(7Z,10Z,13Z,16Z)/22:4(7Z,10Z,13Z,16Z)); catalyst: Diacylglycerol O-acyltransferase 1 (DGAT1)

## Linked pathways
Glycolysis via Dihydroxyacetone phosphate

## Proteins
Glycerol-3-phosphate acyltransferase 1, mitochondrial (GPAM, Q9HCL2); Glycerol-3-phosphate dehydrogenase [NAD(+)], cytoplasmic (GPD1, P21695); 1-acyl-sn-glycerol-3-phosphate acyltransferase alpha (AGPAT1, Q99943); Diacylglycerol O-acyltransferase 1 (DGAT1, O75907); Phosphatidate phosphatase LPIN1 (LPIN1, Q14693)

## Metabolites
Adrenoyl-CoA; Coenzyme A; DG(18:0/22:4(7Z,10Z,13Z,16Z)/0:0); Dihydroxyacetone phosphate; Glycerol 3-phosphate; Hydrogen Ion; LPA(18:0/0:0); NAD; NADH; PA(18:0/22:4(7Z,10Z,13Z,16Z)); Phosphate; Stearoyl-CoA; TG(18:0/22:4(7Z,10Z,13Z,16Z)/22:4(7Z,10Z,13Z,16Z)); Water

## References
PMID 18238778, PMID 21873652, PMID 16214399, PMID 8944226, PMID 24549054, PMID 7772607, PMID 14702039, PMID 17974005